Methanosarcina_barkeri_str._fusaro_SEED_model (yw595/SEED): Exchange and demand reactions
Organism: Methanosarcina barkeri str. Fusaro
72 reactions.

Boundary reactions, extracellular, both ways: (CH3)3N; BIOT; N2; H2; Riboflavin; Urea; CO; Thiamin; Na+_Na; H2S2O3; L-Isoleucine; ALCTT; (CH3)2NH; S; Ca2+; PACT; H2O; PAN; Sulfate; L-Glutamate; ABEE; Indoleacetate; ACTN; Acetate; unknown degradation product of cbl1 for adocbl-HBI synthesis; L-Valine; Phosphate; Glycerol; NH3; L-Lysine; L-Alanine; Fe2+; Aminoethanol; Mn2+; Ni2+; Isoprene; unknown riboflavin degradation product; Mg_Mg; Cob(I)alamin-HBI; Citrate; Cobinamide; H+; H2S; Zn2+; L-Cysteine; Co2+; Methyl sulfide; L-Leucine; L-Proline; monomethylamine; 4-Hydroxyphenylacetate; Cu2+; Glycine; Cd2+; Molybdate; Cbl; CO2; Sulfite; MTTL; Methanol; K+; Glycolaldehyde; D-Glyceraldehyde; BET; GLCN; Cl-; Methane; Niacin; Pyruvate; fe3; Folate.
Boundary reactions, cytosol, both ways: Biomass.